One subsystem of Path2Models BMID000000141204, a genome-scale metabolic model of Staphylococcus epidermidis (strain ATCC 35984 / RP62A): 5 reactions and 6 genes.
The model assigns no subsystems; reactions are grouped by the KEGG pathway of their KEGG reaction, so a group may be only a fragment of its pathway. Arrows are two-way because the pipeline did not curate directions.

1. 5,10-Methylenetetrahydrofolate:glycine hydroxymethyltransferase, EC 2.1.2.1
   (6R)-5,10-methylenetetrahydrofolate + H2O + glycine ⇌ L-serine + (6S)-5,6,7,8-tetrahydrofolate  (intracellular)
   Genes: SERP1719 or SERP1102 or MetaCyc_GJJB_1788_MONOMER

2. (5-Glutamyl)-peptide:amino-acid 5-glutamyltransferase, EC 2.3.2.2
   H2O + gamma-Glutamyl-beta-cyanoalanine ⇌ H(+) + 3-cyano-L-alaninate + L-glutamate  (intracellular)
   Genes: SERP2103

3. gamma-Glutamyl-beta-aminopropiononitrile amidohydrolase, EC 2.3.2.2
   H2O + gamma-glutamyl-beta-aminopropiononitrile ⇌ β-aminopropionitrile + L-glutamate  (intracellular)
   Genes: SERP2103

4. L-Asparagine amidohydrolase, EC 3.5.1.1, 3.5.1.38, 3.5.5.4
   NH4(+) + L-aspartate(1-) ⇌ L-asparagine zwitterion + H2O  (intracellular)
   Genes: SERP1046 or MetaCyc_GJJB_1073_MONOMER

5. L-aspartate:ammonia ligase (AMP-forming), EC 6.3.1.1, 6.3.5.4
   H(+) + diphosphate(3-) + AMP + L-asparagine zwitterion ⇌ NH4(+) + ATP + L-aspartate(1-)  (intracellular)
   Genes: SERP1046

Subsystem: Cyanoamino acid metabolism